Path2Models BMID000000141658: Chloroalkane and chloroalkene degradation
Organism: Pseudomonas fulva (strain 12-X)
6 reactions and 6 genes.
The model assigns no subsystems; reactions are grouped by the KEGG pathway of their KEGG reaction, so a group may be only a fragment of its pathway. Arrows are two-way because the pipeline did not curate directions.

reaction | equation | compartment | EC | gene rule | PMID
MNXR15975_i: R05237 | H2O + trans-3-Chloroallyl aldehyde ⇌ 2 H(+) + 3-chloroacrylate | intracellular | 1.2.1.3 | Psefu_1272 or Psefu_2044 | -
MNXR59811_i: R05238 | H2O + cis-3-Chloroallyl aldehyde ⇌ 2 H(+) + cis-3-Chloroacrylic acid | intracellular | 1.2.1.3 | Psefu_1272 or Psefu_2044 | -
MNXR15972_i: trans-3-Chloro-2-propene-1-ol:NAD+ oxidoreductase | H(+) + NADH(2-) + trans-3-Chloroallyl aldehyde ⇌ 3-chloroprop-2-en-1-ol + NAD(+) | intracellular | 1.1.1.1 | Psefu_3407 or Psefu_4382 | -
MNXR15973_i: cis-3-chloro-2-propene-1-ol:NAD+ oxidoreductase | H(+) + NADH(2-) + cis-3-Chloroallyl aldehyde ⇌ cis-3-chloroprop-2-en-1-ol + NAD(+) | intracellular | 1.1.1.1 | Psefu_3407 or Psefu_4382 | -
MNXR651_i: Formaldehyde:NAD+ oxidoreductase | H2O + formaldehyde + NAD(+) ⇌ 2 H(+) + NADH(2-) + formate | intracellular | 1.2.1.22, 1.2.1.24, 1.2.1.3, 1.2.1.32, 1.2.1.46, 1.5.1.12 | Psefu_4223 or MetaCyc_GHQV_4303_MONOMER | -
MNXR16009_i: Chloroacetaldehyde:NAD+ oxidoreductase | 2 H(+) + NADH(2-) + chloroacetate ⇌ chloroacetaldehyde + H2O + NAD(+) | intracellular | 1.2.1.-, 1.2.1.3 | Psefu_1272 or Psefu_2044 | -

Genes: Psefu_3407, Psefu_4382, Psefu_1272, Psefu_2044, Psefu_4223, MetaCyc_GHQV_4303_MONOMER